Organism: Bacteroides sp. D22
Category: Metabolite Pathway / Metabolic
Propagated by homology from SMP0001052

Reactions among these elements
1. PG(16:1(9Z)/14:0) + PG(14:0/16:0) => Glycerol + CL(14:0/16:0/16:1(9Z)/14:0); enzyme: cardiolipin synthase
2. PA(14:0/16:0) + Hydrogen Ion + Cytidine triphosphate => Pyrophosphate + CDP-DG(14:0/16:0); enzyme: Phosphatidate cytidylyltransferase

Proteins
Glycerol-3-phosphate dehydrogenase; 1-acyl-sn-glycerol-3-phosphate acyltransferase; Phosphatidate cytidylyltransferase; Cardiolipin synthase; CDP-diacylglycerol--serine O-phosphatidyltransferase; Phosphatidylglycerophosphatase A; Pyruvate dehydrogenase

Genes in the diagram
HMPREF0106_00233, HMPREF0106_02216, HMPREF0106_04196, HMPREF0106_00746, HMPREF0106_00124, HMPREF0106_01978, HMPREF0106_04125, HMPREF0106_01148, HMPREF0106_03934, HMPREF0106_00717

Metabolites
acyl-[acp] ; a holo-[acyl-carrier protein]; Carbon dioxide; CDP-DG(14:0/16:0); CDP-DG(16:1(9Z)/14:0); CL(14:0/16:0/16:1(9Z)/14:0); Coenzyme A; Cytidine monophosphate; Cytidine triphosphate; Dihydroxyacetone phosphate; Ethanolamine; Glycerol; Glycerol 3-phosphate; Hydrogen Ion; L-Serine; LysoPA(14:0/0:0); NADP; NADPH; PA(14:0/16:0); PE(14:0/16:0); PG(14:0/16:0); PG(16:1(9Z)/14:0); PGP(16:1(9Z)/14:0); Phosphate; Protein; PS(14:0/16:0); Pyrophosphate; Tetradecanoyl-CoA ; Water

Description
Phospholipids are membrane components in E. coli. The major phospholipids of E. coli are phosphatidylethanolamine, phosphatidylglycerol, and cardiolipin. All phospholipids contain sn-glycerol-3-phosphate esterified with fatty acids at the sn-1 and sn-2 positions. The reaction starts from a glycerone phosphate (dihydroxyacetone phosphate) produced in glycolysis. The glycerone phosphate is transformed into an sn-glycerol 3-phosphate (glycerol 3 phosphate) by NADPH-driven glycerol-3-phosphate dehydrogenase. sn-Glycerol 3-phosphate is transformed to a 1-acyl-sn-glycerol 3-phosphate (lysophosphatidic acid). This can be achieved by an sn-glycerol-3-phosphate acyltransferase that interacts either with a long-chain acyl-CoA or with an acyl-[acp]. The 1-acyl-sn-glycerol 3-phosphate is transformed into a 1,2-diacyl-sn-glycerol 3-phosphate (phosphatidic acid) through a 1-acylglycerol-3-phosphate O-acyltransferase. This compound is then converted into a CPD-diacylglycerol through a CTP phosphatidate cytididyltransferase. CPD-diacylglycerol can be transformed either into an L-1-phosphatidylserine or an L-1-phosphatidylglycerol-phosphate through a phosphatidylserine synthase or a phosphatidylglycerophosphate synthase, respectively. The L-1-phosphatidylserine transforms into L-1-phosphatidylethanolamine through a phosphatidylserine decarboxylase. On the other hand, L-1-phosphatidylglycerol-phosphate gets transformed into an L-1-phosphatidyl-glycerol through a phosphatidylglycerophosphatase. These 2 products combine to produce a cardiolipin and an ethanolamine. The L-1 phosphatidyl-glycerol can also interact with cardiolipin synthase resulting in a glycerol and a cardiolipin.

Pathway: Phospholipid Biosynthesis CL(14:0/16:0/16:1(9Z)/14:0) (SMP0647253, PW687598)